Microbial metabolism in diverse environments - Prochlorococcus marinus MIT 9301
KEGG pathway pmg01120
Organism: Prochlorococcus marinus MIT 9301 (Prokaryotes > Bacteria > Cyanobacteriota > Prochlorococcus)
Genes are placed on KEGG's reference pathway by orthology. The organism may not use every step.
Class: Pathway map

## Reductive pentose phosphate cycle (Calvin cycle) (module M00165, complete in this genome)
1) CO2 + D-Ribulose 1,5-bisphosphate <=> 3-Phospho-D-glycerate. D-Ribulose 1,5-bisphosphate + CO2 + H2O <=> 2 3-Phospho-D-glycerate (R00024, EC 4.1.1.39). Catalysed by ribulose-bisphosphate carboxylase large chain: rbcL (P9301_05761); ribulose-bisphosphate carboxylase small chain: rbcS (P9301_05771).
2) 3-Phospho-D-glycerate <=> 3-Phospho-D-glyceroyl phosphate. ATP + 3-Phospho-D-glycerate <=> ADP + 3-Phospho-D-glyceroyl phosphate (R01512, EC 2.7.2.3). Catalysed by phosphoglycerate kinase: pgk (P9301_02151).
3) 3-Phospho-D-glyceroyl phosphate <=> D-Glyceraldehyde 3-phosphate. D-Glyceraldehyde 3-phosphate + Orthophosphate + NAD+ <=> 3-Phospho-D-glyceroyl phosphate + NADH + H+ (R01061, EC 1.2.1.59). Catalysed by glyceraldehyde-3-phosphate dehydrogenase (NAD(P)+) (phosphorylating): gap2 (P9301_00221). Alternatively: D-Glyceraldehyde 3-phosphate + Orthophosphate + NADP+ <=> 3-Phospho-D-glyceroyl phosphate + NADPH + H+ (R01063, EC 1.2.1.59). Catalysed by glyceraldehyde-3-phosphate dehydrogenase (NAD(P)+) (phosphorylating): gap2.
4) D-Glyceraldehyde 3-phosphate <=> Glycerone phosphate (R01015, EC 5.3.1.1). Catalysed by triosephosphate isomerase (TIM): tpi (P9301_10411).
5) D-Glyceraldehyde 3-phosphate + Glycerone phosphate <=> D-Fructose 1,6-bisphosphate. D-Fructose 1,6-bisphosphate <=> Glycerone phosphate + D-Glyceraldehyde 3-phosphate (R01068, EC 4.1.2.13). Catalysed by fructose-bisphosphate aldolase, class II: cbbA (P9301_08421).
6) D-Fructose 1,6-bisphosphate <=> D-Fructose 6-phosphate. D-Fructose 1,6-bisphosphate + H2O <=> D-Fructose 6-phosphate + Orthophosphate (R00762, EC 3.1.3.11). Catalysed by fructose-1,6-bisphosphatase II / sedoheptulose-1,7-bisphosphatase: glpX (P9301_08271).
7) D-Fructose 6-phosphate + D-Glyceraldehyde 3-phosphate <=> D-Erythrose 4-phosphate + D-Xylulose 5-phosphate (R01067, EC 2.2.1.1). Catalysed by transketolase: tktA (P9301_18031).
8) D-Erythrose 4-phosphate + Glycerone phosphate <=> Sedoheptulose 1,7-bisphosphate. Sedoheptulose 1,7-bisphosphate <=> Glycerone phosphate + D-Erythrose 4-phosphate (R01829, EC 4.1.2.13). Catalysed by fructose-bisphosphate aldolase, class II: cbbA.
9) From the product of step 7: D-Erythrose 4-phosphate + D-Fructose 6-phosphate <=> Sedoheptulose 7-phosphate + D-Glyceraldehyde 3-phosphate. Sedoheptulose 7-phosphate + D-Glyceraldehyde 3-phosphate <=> D-Erythrose 4-phosphate + D-Fructose 6-phosphate (R08575, EC 2.2.1.2). Catalysed by transaldolase: tal (P9301_05451).
10) From the product of step 8: Sedoheptulose 1,7-bisphosphate <=> Sedoheptulose 7-phosphate. Sedoheptulose 1,7-bisphosphate + H2O <=> Sedoheptulose 7-phosphate + Orthophosphate (R01845, EC 3.1.3.11, 3.1.3.37). Catalysed by fructose-1,6-bisphosphatase II / sedoheptulose-1,7-bisphosphatase: glpX.
11) Sedoheptulose 7-phosphate + D-Glyceraldehyde 3-phosphate <=> D-Ribose 5-phosphate + D-Xylulose 5-phosphate (R01641, EC 2.2.1.1). Catalysed by transketolase: tktA.
12) D-Ribose 5-phosphate <=> D-Ribulose 5-phosphate (R01056, EC 5.3.1.6). Catalysed by ribose 5-phosphate isomerase A: rpiA (P9301_16801).
13) From the product of step 11: D-Xylulose 5-phosphate <=> D-Ribulose 5-phosphate. D-Ribulose 5-phosphate <=> D-Xylulose 5-phosphate (R01529, EC 5.1.3.1). Catalysed by ribulose-phosphate 3-epimerase: rpe (P9301_08261).
14) D-Ribulose 5-phosphate <=> D-Ribulose 1,5-bisphosphate. ATP + D-Ribulose 5-phosphate <=> ADP + D-Ribulose 1,5-bisphosphate (R01523, EC 2.7.1.19). Catalysed by phosphoribulokinase: prkB (P9301_08461).

## Pentose phosphate pathway (Pentose phosphate cycle) (module M00004, complete in this genome)
1) beta-D-Glucose 6-phosphate <=> D-Glucono-1,5-lactone 6-phosphate. beta-D-Glucose 6-phosphate + NADP+ <=> D-Glucono-1,5-lactone 6-phosphate + NADPH + H+ (R02736, EC 1.1.1.363, 1.1.1.49). Catalysed by glucose-6-phosphate 1-dehydrogenase: zwf (P9301_11811). Alternatively: beta-D-Glucose 6-phosphate + NAD+ <=> D-Glucono-1,5-lactone 6-phosphate + NADH + H+ (R10907, EC 1.1.1.363). Catalysed by glucose-6-phosphate 1-dehydrogenase: zwf.
2) D-Glucono-1,5-lactone 6-phosphate <=> 6-Phospho-D-gluconate. D-Glucono-1,5-lactone 6-phosphate + H2O <=> 6-Phospho-D-gluconate (R02035, EC 3.1.1.31). Catalysed by 6-phosphogluconolactonase: P9301_08311.
3) 6-Phospho-D-gluconate <=> D-Ribulose 5-phosphate. 6-Phospho-D-gluconate + NADP+ <=> D-Ribulose 5-phosphate + CO2 + NADPH + H+ (R01528, EC 1.1.1.44). Catalysed by 6-phosphogluconate dehydrogenase: gnd (P9301_08301). Alternatively: 6-Phospho-D-gluconate + NAD+ <=> D-Ribulose 5-phosphate + CO2 + NADH + H+ (R10221, EC 1.1.1.343). Catalysed by 6-phosphogluconate dehydrogenase: gnd.
4) D-Ribulose 5-phosphate <=> D-Xylulose 5-phosphate. Reaction R01529 (rpe), as in step 13 of module M00165.
5) From the product of step 3: D-Ribulose 5-phosphate <=> D-Ribose 5-phosphate. Reaction R01056 (rpiA), as in step 12 of module M00165.
6) D-Ribose 5-phosphate + D-Xylulose 5-phosphate <=> Sedoheptulose 7-phosphate + D-Glyceraldehyde 3-phosphate. Reaction R01641 (tktA), as in step 11 of module M00165.
7) Sedoheptulose 7-phosphate + D-Glyceraldehyde 3-phosphate <=> D-Erythrose 4-phosphate + D-Fructose 6-phosphate. Reaction R08575 (tal), as in step 9 of module M00165.
8) D-Erythrose 4-phosphate + D-Xylulose 5-phosphate <=> D-Fructose 6-phosphate + D-Glyceraldehyde 3-phosphate. Reaction R01067 (tktA), as in step 7 of module M00165.
9) D-Fructose 6-phosphate <=> alpha-D-Glucose 6-phosphate. alpha-D-Glucose 6-phosphate <=> D-Fructose 6-phosphate (R13199, EC 5.3.1.9). Catalysed by glucose-6-phosphate isomerase: pgi (P9301_09691).
10) alpha-D-Glucose 6-phosphate <=> beta-D-Glucose 6-phosphate (R02739, EC 5.3.1.9). Catalysed by glucose-6-phosphate isomerase: pgi.

## Assimilatory sulfate reduction, sulfate => H2S (module M00176, complete in this genome)
1) Sulfate <=> Adenylyl sulfate. ATP + Sulfate <=> Diphosphate + Adenylyl sulfate (R00529, EC 2.7.7.4). Catalysed by sulfate adenylyltransferase: met3 (P9301_02491).
2) Adenylyl sulfate <=> 3'-Phosphoadenylyl sulfate. ATP + Adenylyl sulfate <=> ADP + 3'-Phosphoadenylyl sulfate (R00509, EC 2.7.1.25). Catalysed by adenylylsulfate kinase: cysC (P9301_01861).
3) 3'-Phosphoadenylyl sulfate <=> Sulfite. Thioredoxin + 3'-Phosphoadenylyl sulfate <=> Thioredoxin disulfide + Sulfite + Adenosine 3',5'-bisphosphate (R02021, EC 1.8.4.8). Catalysed by phosphoadenosine phosphosulfate reductase: cysH (P9301_00931).
4) Sulfite <=> Hydrogen sulfide. Hydrogen sulfide + 6 Oxidized ferredoxin + 3 H2O <=> Sulfite + 6 Reduced ferredoxin + 6 H+ (R00859, EC 1.8.7.1). Catalysed by sulfite reductase (ferredoxin): sir (P9301_08181).

## Further reactions
* Acetyl-CoA <=> Malonyl-CoA. ATP + Acetyl-CoA + HCO3- <=> ADP + Orthophosphate + Malonyl-CoA (R00742, EC 6.4.1.2). Catalysed by acetyl-CoA carboxylase, biotin carboxylase subunit: accC (P9301_00711); acetyl-CoA carboxylase carboxyl transferase subunit alpha: accA (P9301_05601); acetyl-CoA carboxylase carboxyl transferase subunit beta: accD (P9301_08451); acetyl-CoA carboxylase biotin carboxyl carrier protein: accB (P9301_00261).
* Succinate <=> Fumarate. Quinone + Succinate <=> Hydroquinone + Fumarate (R02164, EC 1.3.5.1). Catalysed by succinate dehydrogenase flavoprotein subunit: sdhA (P9301_12651).
* Fumarate <=> (S)-Malate. (S)-Malate <=> Fumarate + H2O (R01082, EC 4.2.1.2). Catalysed by fumarate hydratase, class II: fumC (P9301_16561).
* Phosphoenolpyruvate <=> Oxaloacetate. Orthophosphate + Oxaloacetate <=> H2O + Phosphoenolpyruvate + CO2 (R00345, EC 4.1.1.31). Catalysed by phosphoenolpyruvate carboxylase: ppc (P9301_17661).
* 2-Oxoglutarate <=> Isocitrate. Isocitrate + NADP+ <=> 2-Oxoglutarate + CO2 + NADPH + H+ (R00267, EC 1.1.1.42). Catalysed by isocitrate dehydrogenase: icd (P9301_17881).
* Isocitrate <=> cis-Aconitate. Isocitrate <=> cis-Aconitate + H2O (R01900, EC 4.2.1.3). Catalysed by aconitate hydratase 2 / 2-methylisocitrate dehydratase: acnB (P9301_18911).
* cis-Aconitate <=> Citrate. Citrate <=> cis-Aconitate + H2O (R01325, EC 4.2.1.3). Catalysed by aconitate hydratase 2 / 2-methylisocitrate dehydratase: acnB.
* Oxaloacetate + Acetyl-CoA <=> Citrate. Citrate + CoA <=> Acetyl-CoA + H2O + Oxaloacetate (R00351, EC 2.3.3.1, 2.3.3.5). Catalysed by citrate synthase: gltA (P9301_01811).
* Isocitrate <=> Oxalosuccinate. Isocitrate + NADP+ <=> Oxalosuccinate + NADPH + H+ (R01899, EC 1.1.1.42). Catalysed by isocitrate dehydrogenase: icd.
* Oxalosuccinate <=> 2-Oxoglutarate. Oxalosuccinate <=> 2-Oxoglutarate + CO2 (R00268, EC 1.1.1.42). Catalysed by isocitrate dehydrogenase: icd.
* Glycine <=> L-Serine. 5,10-Methylenetetrahydrofolate + Glycine + H2O <=> Tetrahydrofolate + L-Serine (R00945, EC 2.1.2.1). Catalysed by glycine hydroxymethyltransferase: glyA (P9301_02811).
* L-Serine <=> Hydroxypyruvate. L-Serine + Glyoxylate <=> Hydroxypyruvate + Glycine (R00588, EC 2.6.1.45). Catalysed by alanine-glyoxylate transaminase / serine-glyoxylate transaminase / serine-pyruvate transaminase: spt (P9301_09401).
* 2-Phospho-D-glycerate <=> Phosphoenolpyruvate. 2-Phospho-D-glycerate <=> Phosphoenolpyruvate + H2O (R00658, EC 4.2.1.11). Catalysed by enolase 1/2/3: eno (P9301_02281).
* Acetate <=> Acetyl-CoA. ATP + Acetate + CoA <=> AMP + Diphosphate + Acetyl-CoA (R00235, EC 6.2.1.1). Catalysed by acetyl-CoA synthetase: acs (P9301_06451).
* 10-Formyltetrahydrofolate <=> 5,10-Methenyltetrahydrofolate. 5,10-Methenyltetrahydrofolate + H2O <=> 10-Formyltetrahydrofolate + H+ (R01655, EC 3.5.4.9). Catalysed by methylenetetrahydrofolate dehydrogenase (NADP+) / methenyltetrahydrofolate cyclohydrolase: folD (P9301_11751).
* 5,10-Methenyltetrahydrofolate <=> 5,10-Methylenetetrahydrofolate. 5,10-Methylenetetrahydrofolate + NADP+ <=> 5,10-Methenyltetrahydrofolate + NADPH (R01220, EC 1.5.1.5). Catalysed by methylenetetrahydrofolate dehydrogenase (NADP+) / methenyltetrahydrofolate cyclohydrolase: folD.
* 5,10-Methylenetetrahydrofolate <=> 5-Methyltetrahydrofolate. 5-Methyltetrahydrofolate + NAD+ <=> 5,10-Methylenetetrahydrofolate + NADH + H+ (R07168, EC 1.5.1.54). Catalysed by methylenetetrahydrofolate reductase (NADH): metF (P9301_01721).
* (2R)-O-Phospho-3-sulfolactate <=> (2R)-3-Sulfolactate. (2R)-O-Phospho-3-sulfolactate + H2O <=> (2R)-3-Sulfolactate + Orthophosphate (R05789, EC 3.1.3.71). Catalysed by 2-phosphosulfolactate phosphatase: P9301_06401.
* L-Aspartate <=> 4-Phospho-L-aspartate. ATP + L-Aspartate <=> ADP + 4-Phospho-L-aspartate (R00480, EC 2.7.2.4). Catalysed by aspartate kinase: lysC (P9301_18381).
* 4-Phospho-L-aspartate <=> L-Aspartate 4-semialdehyde. L-Aspartate 4-semialdehyde + Orthophosphate + NADP+ <=> 4-Phospho-L-aspartate + NADPH + H+ (R02291, EC 1.2.1.11). Catalysed by aspartate-semialdehyde dehydrogenase: asd (P9301_18441).
* 2-Dehydro-3-deoxy-6-phospho-D-gluconate <=> Pyruvate + D-Glyceraldehyde 3-phosphate. 2-Dehydro-3-deoxy-6-phospho-D-gluconate <=> D-Glyceraldehyde 3-phosphate + Pyruvate (R05605, EC 4.1.2.14). Catalysed by 2-dehydro-3-deoxyphosphogluconate aldolase / (4S)-4-hydroxy-2-oxoglutarate aldolase: eda (P9301_02471).
* (Z)-But-2-ene-1,2,3-tricarboxylate <=> (2S,3R)-3-Hydroxybutane-1,2,3-tricarboxylate. (2S,3R)-3-Hydroxybutane-1,2,3-tricarboxylate <=> (Z)-But-2-ene-1,2,3-tricarboxylate + H2O (R04425, EC 4.2.1.99). Catalysed by aconitate hydratase 2 / 2-methylisocitrate dehydratase: acnB.
* (S)-Malate <=> Oxaloacetate. (S)-Malate + Quinone <=> Oxaloacetate + Hydroquinone (R00361, EC 1.1.5.4). Catalysed by malate dehydrogenase (quinone): mqo (P9301_04391).
* Acetaldehyde <=> Acetate. Acetaldehyde + NAD+ + H2O <=> Acetate + NADH + H+ (R00710, EC 1.2.1.3). Catalysed by aldehyde dehydrogenase (NAD+): P9301_03581.
* Pyruvate <=> Phosphoenolpyruvate. ATP + Pyruvate <=> ADP + Phosphoenolpyruvate (R00200, EC 2.7.1.40). Catalysed by pyruvate kinase: pykF (P9301_09471).
* Pyruvate <=> Acetyl-CoA. Pyruvate + CoA + NAD+ <=> Acetyl-CoA + CO2 + NADH + H+ (R00209, EC 1.2.1.104). Catalysed by pyruvate dehydrogenase E1 component subunit alpha: acoA (P9301_14731); pyruvate dehydrogenase E1 component subunit beta: pdhB (P9301_09281); dihydrolipoyl dehydrogenase: lpd (P9301_14831); pyruvate dehydrogenase E2 component (dihydrolipoyllysine-residue acetyltransferase): pdhC (P9301_04241).
* L-Glutamate <=> L-Glutamine. 2 L-Glutamate + 2 Oxidized ferredoxin <=> L-Glutamine + 2-Oxoglutarate + 2 Reduced ferredoxin + 2 H+ (R00021, EC 1.4.7.1). Catalysed by glutamate synthase (ferredoxin): gltB (P9301_17041).
* 2-Oxoglutarate <=> Succinyl-CoA. 2-Oxoglutarate + CoA + NAD+ <=> Succinyl-CoA + CO2 + NADH + H+ (R08549, EC 1.2.1.105). Catalysed by dihydrolipoyl dehydrogenase: lpd.
* L-Glutamate <=> L-Glutamyl-tRNA(Glu). tRNA(Glu) + L-Glutamate + ATP <=> L-Glutamyl-tRNA(Glu) + Diphosphate + AMP (R05578, EC 6.1.1.17). Catalysed by glutamyl-tRNA synthetase: gltX (P9301_04981).
* L-Glutamyl-tRNA(Glu) <=> (S)-4-Amino-5-oxopentanoate. L-Glutamyl-tRNA(Glu) + NADPH + H+ <=> (S)-4-Amino-5-oxopentanoate + tRNA(Glu) + NADP+ (R04109, EC 1.2.1.70). Catalysed by glutamyl-tRNA reductase: hemA (P9301_08281).
* (S)-4-Amino-5-oxopentanoate <=> 5-Aminolevulinate. 5-Aminolevulinate <=> (S)-4-Amino-5-oxopentanoate (R02272, EC 5.4.3.8). Catalysed by glutamate-1-semialdehyde 2,1-aminomutase: hemL (P9301_05101).
* 5-Aminolevulinate <=> Porphobilinogen. 2 5-Aminolevulinate <=> Porphobilinogen + 2 H2O (R00036, EC 4.2.1.24). Catalysed by porphobilinogen synthase: hemB (P9301_02361).
* Porphobilinogen <=> Hydroxymethylbilane. 4 Porphobilinogen + H2O <=> Hydroxymethylbilane + 4 Ammonia (R00084, EC 2.5.1.61). Catalysed by hydroxymethylbilane synthase: hemC (P9301_05221).
* Hydroxymethylbilane <=> Uroporphyrinogen III. Hydroxymethylbilane <=> Uroporphyrinogen III + H2O (R03165, EC 4.2.1.75). Catalysed by uroporphyrinogen-III synthase: hemD (P9301_01301).
* Uroporphyrinogen III <=> Precorrin 2. 2 S-Adenosyl-L-methionine + Uroporphyrinogen III <=> 2 S-Adenosyl-L-homocysteine + Precorrin 2 (R03194, EC 2.1.1.107). Catalysed by uroporphyrin-III C-methyltransferase: cysG (P9301_18851).
* 3-Phospho-D-glycerate <=> 3-Phosphonooxypyruvate. 3-Phospho-D-glycerate + NAD+ <=> 3-Phosphonooxypyruvate + NADH + H+ (R01513, EC 1.1.1.95). Catalysed by D-3-phosphoglycerate dehydrogenase / 2-oxoglutarate reductase: serA (P9301_15401).
* D-Ribose 5-phosphate <=> 5-Phospho-alpha-D-ribose 1-diphosphate. ATP + D-Ribose 5-phosphate <=> AMP + 5-Phospho-alpha-D-ribose 1-diphosphate (R01049, EC 2.7.6.1). Catalysed by ribose-phosphate pyrophosphokinase: prsA (P9301_11871).
* L-Serine <=> O-Acetyl-L-serine. L-Serine + Acetyl-CoA <=> O-Acetyl-L-serine + CoA (R00586, EC 2.3.1.30). Catalysed by serine O-acetyltransferase: cysE (P9301_18291).
* Hydrogen sulfide + O-Acetyl-L-serine <=> Acetate + L-Cysteine. O-Acetyl-L-serine + Hydrogen sulfide <=> L-Cysteine + Acetate (R00897, EC 2.5.1.47). Catalysed by cysteine synthase: P9301_01401, P9301_04261.
* L-Serine <=> 5,10-Methylenetetrahydromethanopterin. L-Serine + 5,6,7,8-Tetrahydromethanopterin <=> 5,10-Methylenetetrahydromethanopterin + Glycine + H2O (R09099, EC 2.1.2.1). Catalysed by glycine hydroxymethyltransferase: glyA.
* 2-Phospho-D-glycerate <=> 3-Phospho-D-glycerate (R01518, EC 5.4.2.12). Catalysed by 2,3-bisphosphoglycerate-independent phosphoglycerate mutase: gpmI (P9301_16241).
* alpha-D-Glucose 6-phosphate <=> beta-D-Fructose 6-phosphate (R02740, EC 5.3.1.9). Catalysed by glucose-6-phosphate isomerase: pgi.
* L-Aspartate 4-semialdehyde <=> (2S,4S)-4-Hydroxy-2,3,4,5-tetrahydrodipicolinate. L-Aspartate 4-semialdehyde + Pyruvate <=> (2S,4S)-4-Hydroxy-2,3,4,5-tetrahydrodipicolinate + H2O (R10147, EC 4.3.3.7). Catalysed by 4-hydroxy-tetrahydrodipicolinate synthase: dapA (P9301_18431).
* L-2,4-Diaminobutanoate <=> 1,3-Diaminopropane. L-2,4-Diaminobutanoate <=> 1,3-Diaminopropane + CO2 (R07650, EC 4.1.1.86). Catalysed by L-2,4-diaminobutyrate decarboxylase: gadB (P9301_09421).
* Urea <=> HCO3- + Ammonia. Urea + 2 H2O <=> HCO3- + 2 Ammonia (R13420, EC 3.5.1.5). Catalysed by urease subunit alpha: ureC (P9301_08931); urease subunit beta: ureB (P9301_08921); urease subunit gamma: ureA (P9301_08911).
* Ammonia <=> L-Glutamine. ATP + L-Glutamate + Ammonia <=> ADP + Orthophosphate + L-Glutamine (R00253, EC 6.3.1.2). Catalysed by glutamine synthetase: glnA (P9301_09391).
* Sulfate <=> Adenylyl sulfate. ADP + Sulfate <=> Orthophosphate + Adenylyl sulfate (R00530, EC 2.7.7.5). Catalysed by sulfate adenylyltransferase (ADP) / ATP adenylyltransferase: apa2 (P9301_09851).
* 3'-Phosphoadenylyl sulfate <=> Adenylyl sulfate. 3'-Phosphoadenylyl sulfate + H2O <=> Adenylyl sulfate + Orthophosphate (R00508, EC 3.1.3.7). Catalysed by 3'(2'), 5'-bisphosphate nucleotidase: cysQ (P9301_13931).
* O-Succinyl-L-homoserine + Hydrogen sulfide <=> L-Homocysteine + Succinate (R01288, EC 2.5.1.48). Catalysed by cystathionine gamma-synthase: P9301_04271.
* UDP-glucose <=> UDP-glucuronate. UDP-glucose + H2O + 2 NAD+ <=> UDP-glucuronate + 2 NADH + 2 H+ (R00286, EC 1.1.1.22). Catalysed by UDPglucose 6-dehydrogenase: ugd (P9301_13981).
* D-Fructose 1-phosphate <=> Glycerone phosphate. D-Fructose 1-phosphate <=> Glycerone phosphate + D-Glyceraldehyde (R02568, EC 4.1.2.13). Catalysed by fructose-bisphosphate aldolase, class II: cbbA.
* beta-D-Glucose <=> beta-D-Glucose 6-phosphate. ATP + beta-D-Glucose <=> ADP + beta-D-Glucose 6-phosphate (R01600, EC 2.7.1.2). Catalysed by glucokinase: glk (P9301_06221).
* alpha-D-Glucose <=> alpha-D-Glucose 6-phosphate. ATP + alpha-D-Glucose <=> ADP + alpha-D-Glucose 6-phosphate (R01786, EC 2.7.1.2). Catalysed by glucokinase: glk.
* D-Glucose 1-phosphate <=> alpha-D-Glucose 6-phosphate (R00959, EC 5.4.2.2). Catalysed by phosphoglucomutase: pgm (P9301_00881).
* Pyridoxine <=> Pyridoxal. Pyridoxine + NADP+ <=> Pyridoxal + NADPH + H+ (R01708, EC 1.1.1.65). Catalysed by pyridoxine 4-dehydrogenase: tas (P9301_00601).
* Pyridoxamine <=> Pyridoxal. Pyridoxamine + H2O + Oxygen <=> Pyridoxal + Ammonia + Hydrogen peroxide (R01710, EC 1.4.3.5). Catalysed by pyridoxamine 5'-phosphate oxidase: P9301_15441.
* Pyridoxine <=> Pyridoxal. Pyridoxine + Oxygen <=> Pyridoxal + Hydrogen peroxide (R01711, EC 1.4.3.5). Catalysed by pyridoxamine 5'-phosphate oxidase: P9301_15441.
* L-Homoserine <=> O-Phospho-L-homoserine. ATP + L-Homoserine <=> ADP + O-Phospho-L-homoserine (R01771, EC 2.7.1.39). Catalysed by homoserine kinase: thrB (P9301_06211).
* O-Phospho-L-homoserine <=> L-Threonine. O-Phospho-L-homoserine + H2O <=> L-Threonine + Orthophosphate (R01466, EC 4.2.3.1). Catalysed by threonine synthase: thrC (P9301_19061).
* L-Homoserine <=> L-Aspartate 4-semialdehyde. L-Homoserine + NAD+ <=> L-Aspartate 4-semialdehyde + NADH + H+ (R01773, EC 1.1.1.3). Catalysed by homoserine dehydrogenase: thrA (P9301_11571).
* L-Homoserine <=> L-Aspartate 4-semialdehyde. L-Homoserine + NADP+ <=> L-Aspartate 4-semialdehyde + NADPH + H+ (R01775, EC 1.1.1.3). Catalysed by homoserine dehydrogenase: thrA.
* L-Homoserine <=> O-Succinyl-L-homoserine. Succinyl-CoA + L-Homoserine <=> CoA + O-Succinyl-L-homoserine (R01777, EC 2.3.1.46). Catalysed by homoserine O-succinyltransferase/O-acetyltransferase: metA (P9301_06701).
* LL-2,6-Diaminoheptanedioate <=> meso-2,6-Diaminoheptanedioate (R02735, EC 5.1.1.7). Catalysed by diaminopimelate epimerase: dapF (P9301_09711).
* meso-2,6-Diaminoheptanedioate <=> L-Lysine. meso-2,6-Diaminoheptanedioate <=> L-Lysine + CO2 (R00451, EC 4.1.1.20). Catalysed by diaminopimelate decarboxylase: lysA (P9301_11971).
* 2,3,4,5-Tetrahydrodipicolinate <=> (2S,4S)-4-Hydroxy-2,3,4,5-tetrahydrodipicolinate. 2,3,4,5-Tetrahydrodipicolinate + NAD+ + H2O <=> (2S,4S)-4-Hydroxy-2,3,4,5-tetrahydrodipicolinate + NADH + H+ (R04198, EC 1.17.1.8). Catalysed by 4-hydroxy-tetrahydrodipicolinate reductase: dapB (P9301_10381).
* 2,3,4,5-Tetrahydrodipicolinate <=> (2S,4S)-4-Hydroxy-2,3,4,5-tetrahydrodipicolinate. 2,3,4,5-Tetrahydrodipicolinate + NADP+ + H2O <=> (2S,4S)-4-Hydroxy-2,3,4,5-tetrahydrodipicolinate + NADPH + H+ (R04199, EC 1.17.1.8). Catalysed by 4-hydroxy-tetrahydrodipicolinate reductase: dapB.
* Protoanemonin <=> cis-Acetylacrylate. Protoanemonin + H2O <=> cis-Acetylacrylate (R05510, EC 3.1.1.45). Catalysed by carboxymethylenebutenolidase: P9301_16031.
* N-Succinyl-LL-2,6-diaminoheptanedioate <=> N-Succinyl-2-L-amino-6-oxoheptanedioate. N-Succinyl-LL-2,6-diaminoheptanedioate + 2-Oxoglutarate <=> N-Succinyl-2-L-amino-6-oxoheptanedioate + L-Glutamate (R04475, EC 2.6.1.17). Catalysed by acetylornithine/N-succinyldiaminopimelate aminotransferase: argD (P9301_14871).
* cis-4-Carboxymethylenebut-2-en-4-olide <=> 2-Maleylacetate. cis-4-Carboxymethylenebut-2-en-4-olide + H2O <=> 2-Maleylacetate (R03893, EC 3.1.1.45). Catalysed by carboxymethylenebutenolidase: P9301_16031.
* Chloroacetaldehyde <=> Chloroacetic acid. Chloroacetaldehyde + NAD+ + H2O <=> Chloroacetic acid + NADH + H+ (R05286, EC 1.2.1.3). Catalysed by aldehyde dehydrogenase (NAD+): P9301_03581.
* trans-3-Chloroallyl aldehyde <=> trans-3-Chloroacrylic acid. trans-3-Chloroallyl aldehyde + H2O <=> trans-3-Chloroacrylic acid + 2 H+ (R05237, EC 1.2.1.3). Catalysed by aldehyde dehydrogenase (NAD+): P9301_03581.
* cis-3-Chloroallyl aldehyde <=> cis-3-Chloroacrylic acid. cis-3-Chloroallyl aldehyde + H2O <=> cis-3-Chloroacrylic acid + 2 H+ (R05238, EC 1.2.1.3). Catalysed by aldehyde dehydrogenase (NAD+): P9301_03581.
* cis-2-Chloro-4-carboxymethylenebut-2-en-1,4-olide <=> 2-Chloromaleylacetate. cis-2-Chloro-4-carboxymethylenebut-2-en-1,4-olide + H2O <=> 2-Chloromaleylacetate (R05511, EC 3.1.1.45). Catalysed by carboxymethylenebutenolidase: P9301_16031.
* trans-4-Carboxymethylenebut-2-en-4-olide <=> 2-Maleylacetate. trans-4-Carboxymethylenebut-2-en-4-olide + H2O <=> 2-Maleylacetate (R06838, EC 3.1.1.45). Catalysed by carboxymethylenebutenolidase: P9301_16031.
* 2,5-Dichloro-carboxymethylenebut-2-en-4-olide <=> 2,5-Dichloro-4-oxohex-2-enedioate. 2,5-Dichloro-carboxymethylenebut-2-en-4-olide + H2O <=> 2,5-Dichloro-4-oxohex-2-enedioate (R06835, EC 3.1.1.45). Catalysed by carboxymethylenebutenolidase: P9301_16031.
* Phenylacetonitrile <=> Phenylacetic acid. Phenylacetonitrile + 2 H2O <=> Phenylacetic acid + Ammonia (R07855, EC 3.5.5.1). Catalysed by nitrilase: P9301_13131.
* Benzonitrile <=> Benzoate. Benzonitrile + 2 H2O <=> Benzoate + Ammonia (R05591, EC 3.5.5.1). Catalysed by nitrilase: P9301_13131.
* 5-Fluoromuconolactone <=> 2-Maleylacetate. 5-Fluoromuconolactone + H2O <=> 2-Maleylacetate + Hydrofluoric acid (R08120, EC 3.1.1.45). Catalysed by carboxymethylenebutenolidase: P9301_16031.
* 4-Fluoromuconolactone <=> 2-Maleylacetate. 4-Fluoromuconolactone + H2O <=> 2-Maleylacetate + Hydrofluoric acid (R08121, EC 3.1.1.45). Catalysed by carboxymethylenebutenolidase: P9301_16031.
* 2,3,5-Trichlorodienelactone <=> 2,3,5-Trichloromaleylacetate. 2,3,5-Trichlorodienelactone + H2O <=> 2,3,5-Trichloromaleylacetate (R09136, EC 3.1.1.45). Catalysed by carboxymethylenebutenolidase: P9301_16031.
* 3-Chloro-2-methyldienelactone <=> 3-Chloro-2-methylmaleylacetate. 3-Chloro-2-methyldienelactone + H2O <=> 3-Chloro-2-methylmaleylacetate (R09220, EC 3.1.1.45). Catalysed by carboxymethylenebutenolidase: P9301_16031.
* 2-Chloro-5-methyl-cis-dienelactone <=> 2-Chloro-5-methylmaleylacetate. 2-Chloro-5-methyl-cis-dienelactone + H2O <=> 2-Chloro-5-methylmaleylacetate (R09222, EC 3.1.1.45). Catalysed by carboxymethylenebutenolidase: P9301_16031.

## Modules complete in this genome
* Pentose phosphate pathway (Pentose phosphate cycle) (M00004)
* Pentose phosphate pathway, oxidative phase, glucose-6P => ribulose-5P (M00006)
* Pentose phosphate pathway, non-oxidative phase, fructose-6P => ribose-5P (M00007)
* Assimilatory sulfate reduction, sulfate => H2S (M00176)
* Reductive pentose phosphate cycle (Calvin cycle) (M00165)

## Related pathways
* Glycolysis / Gluconeogenesis; Citrate cycle (TCA cycle); Pentose phosphate pathway; Fructose and mannose metabolism; Ascorbate and aldarate metabolism; Purine metabolism; Glycine, serine and threonine metabolism; Lysine biosynthesis; Lysine degradation; Tyrosine metabolism; Phenylalanine metabolism; Chlorocyclohexane and chlorobenzene degradation; Fluorobenzoate degradation; Inositol phosphate metabolism; Pyruvate metabolism; Toluene degradation; Chloroalkane and chloroalkene degradation; Glyoxylate and dicarboxylate metabolism; Methane metabolism; Carbon fixation by Calvin cycle; Other carbon fixation pathways; Vitamin B6 metabolism; Nicotinate and nicotinamide metabolism; Nitrogen metabolism; Sulfur metabolism
